One subsystem of Pseudomonas_fluorescens_SBW25_SEED_model (auz107/DS_Lab), a genome-scale metabolic model of Pseudomonas fluorescens: 8 reactions and 9 genes.
The model file names no subsystems; reactions are grouped by the subsystem or pathway that their identifiers have in BiGG, VMH, KEGG or MetaCyc, so a group may be only a fragment of its pathway.

1. (2S,3R)-3-Hydroxybutane-1,2,3-tricarboxylate hydro-lyase, EC 4.2.1.99
   Methylisocitrate <=> cis-2-Methylaconitate + H2O  (cytosol)
   Genes: kb|g.392.peg.2349

2. 2-Hydroxybutane-1,2,3-tricarboxylate hydro-lyase, EC 4.2.1.79
   2-Methylcitrate <=> cis-2-Methylaconitate + H2O  (cytosol)
   Genes: kb|g.392.peg.4076 or kb|g.392.peg.4777

3. Propinol adenylate:CoA ligase (AMP-forming), EC 6.2.1.17
   CoA + Propionyladenylate => AMP + Propionyl-CoA  (cytosol)
   Genes: kb|g.392.peg.4528 or kb|g.392.peg.1585 or kb|g.392.peg.4907

4. Propanoate:CoA ligase (ADP-forming), EC 6.2.1.13
   CoA + Propionate + ATP <=> Propionyl-CoA + ADP + Phosphate  (cytosol)
   Genes: unknown gene and (kb|g.392.peg.4528 or kb|g.392.peg.1585 or kb|g.392.peg.4907)

5. acetyl-CoA:phosphate acetyltransferase, EC 2.3.1.8
   Propionyl-CoA + H+ + Phosphate <=> CoA + Propionyl phosphate  (cytosol)
   Genes: kb|g.392.peg.6073

6. 2-Methylcitrate oxaloacetate-lyase, EC 4.1.3.31
   H2O + Propionyl-CoA + Oxaloacetate => 2-Methylcitrate + CoA + H+  (cytosol)
   Genes: kb|g.392.peg.4380

7. Propanoate:CoA ligase (AMP-forming), EC 6.2.1.17
   PPi + Propionyladenylate => Propionate + ATP + H+  (cytosol)
   Genes: kb|g.392.peg.4528 or kb|g.392.peg.1585 or kb|g.392.peg.4907

8. (2S,3R)-3-Hydroxybutane-1,2,3-tricarboxylate pyruvate-lyase, EC 4.1.3.30
   Methylisocitrate <=> Pyruvate + Succinate  (cytosol)
   Genes: kb|g.392.peg.4513

Subsystem: Propanoate metabolism